Vitamin B2 metabolism in uncultured Clostridium sp ERR1022385
Subsystem of AGORA2 uncultured Clostridium sp ERR1022385, a genome-scale metabolic model of uncultured Clostridium sp ERR1022385, version 2.01. It holds 10 reactions and 14 genes.

reaction | equation | compartment | EC | gene rule | PMID
DB4PS: 3,4-Dihydroxy-2-butanone-4-phosphate synthase | D-ribulose 5-phosphate(2-) => 3,4-dihydroxy-2-butanone 4-phosphate + Formate + proton | cytosol | 4.1.99.12 | uncultured_Clostridium_sp_ERR1022385.RAST.CDS.3042 | -
RBFSa: riboflavin synthase | 4-(1-D-Ribitylamino)-5-aminouracil + 3,4-dihydroxy-2-butanone 4-phosphate => 6,7-Dimethyl-8-(1-D-ribityl)lumazine + 2 Water + hydrogenphosphate | cytosol | 2.5.1.9 | uncultured_Clostridium_sp_ERR1022385.RAST.CDS.3041 | -
RBFSb: riboflavin synthase | 2 6,7-Dimethyl-8-(1-D-ribityl)lumazine => 4-(1-D-Ribitylamino)-5-aminouracil + Riboflavin | cytosol | 2.5.1.9 | uncultured_Clostridium_sp_ERR1022385.RAST.CDS.3043 | -
RBFK: Riboflavin Kinase | ATP + Riboflavin => ADP + FMN + proton | cytosol | 2.7.1.26 | uncultured_Clostridium_sp_ERR1022385.RAST.CDS.1711 or uncultured_Clostridium_sp_ERR1022385.RAST.CDS.4188 or uncultured_Clostridium_sp_ERR1022385.RAST.CDS.2421 | -
FMNAT: FMN Adenylyltransferase | ATP + FMN + proton => Flavin adenine dinucleotide oxidized + Diphosphate | cytosol | 2.7.7.2 | uncultured_Clostridium_sp_ERR1022385.RAST.CDS.2421 or uncultured_Clostridium_sp_ERR1022385.RAST.CDS.4188 or uncultured_Clostridium_sp_ERR1022385.RAST.CDS.1711 | -
GTPCII: GTP cyclohydrolase II | GTP + 3 Water => 2,5-Diamino-6-hydroxy-4-(5-phosphoribosylamino)-pyrimidine + Formate + 2 proton + Diphosphate | cytosol | 3.5.4.25 | uncultured_Clostridium_sp_ERR1022385.RAST.CDS.3042 | -
DHPPDA: diaminohydroxyphosphoribosylaminopyrimidine deaminase | 2,5-Diamino-6-hydroxy-4-(5-phosphoribosylamino)-pyrimidine + Water + proton => 5-Amino-6-(5-phosphoribosylamino)uracil + Ammonium | cytosol | 3.5.4.26 | uncultured_Clostridium_sp_ERR1022385.RAST.CDS.3044 | -
APRAUR: 5-amino-6-(5-phosphoribosylamino)uracil reductase | 5-Amino-6-(5-phosphoribosylamino)uracil + proton + Nicotinamide adenine dinucleotide phosphate - reduced => 5-Amino-6-(5-phosphoribitylamino)uracil + Nicotinamide adenine dinucleotide phosphate | cytosol | 1.1.1.193 | uncultured_Clostridium_sp_ERR1022385.RAST.CDS.3044 | -
GTPDPK: GTP diphosphokinase | ATP + GTP => AMP + Guanosine 3-diphosphate 5-triphosphate + proton | cytosol | 2.7.6.5 | (uncultured_Clostridium_sp_ERR1022385.RAST.CDS.6672 or uncultured_Clostridium_sp_ERR1022385.RAST.CDS.2287) or (uncultured_Clostridium_sp_ERR1022385.RAST.CDS.4012 or uncultured_Clostridium_sp_ERR1022385.RAST.CDS.3363 or uncultured_Clostridium_sp_ERR1022385.RAST.CDS.4640) | -
NTD5_a: 5-Nucleotidase (dTMP) | Water + NMN => hydrogenphosphate + N-Ribosylnicotinamide | cytosol | 3.1.3.35, 3.1.3.5, 3.1.3.89 | uncultured_Clostridium_sp_ERR1022385.RAST.CDS.5984 or uncultured_Clostridium_sp_ERR1022385.RAST.CDS.6556 | -